One subsystem of Generated by homology with MetaCyc database (JunGeng/Microbiota-D3), a genome-scale metabolic model of Blautia obeum ATCC 29174: 4 reactions and 6 genes.

- 2-oxoglutarate + L-alanine <=> L-glutamate + pyruvate in the system. alanine aminotransferase;alanine:2-oxoglutarate aminotransferase;alanine transaminase;glutamatemdashpyruvate aminotransferase;L-alanine:2-oxoglutarate aminotransferase (EC 2.6.1.2), encoded by NQ503_RS12120 or NQ503_RS11025.
- 2-oxoglutarate + L-aspartate <=> L-glutamate + oxaloacetate in the system. aspartate aminotransferase;aspartate transaminase (EC 2.6.1.1), encoded by NQ503_RS13140 or NQ503_RS15205.
- ATP + oxaloacetate => ADP + CO2 + phosphoenolpyruvate in the system. phosphoenolpyruvate carboxykinase (ATP) (EC 4.1.1.49), encoded by pckA.
- (S)-malate + NADP+ => CO2 + NADPH + pyruvate in the system. malate dehydrogenase (oxaloacetate-decarboxylating) (NADP+) (EC 1.1.1.40), encoded by NQ503_RS14470.

Subsystem: C4 photosynthetic carbon assimilation cycle, PEPCK type